Model Exported from COBRA Toolbox (Omid-SH/QFCA_metabolic-network): Alternate Carbon Metabolism
Organism: an organism or community that the file does not name
227 reactions.
The model file names no subsystems; reactions are grouped by the subsystem or pathway that their identifiers have in BiGG, VMH, KEGG or MetaCyc, so a group may be only a fragment of its pathway.

1. 2-dehydro-D-gluconate reductase (NADH) (2DGLCNRx)
   H+ + 2-Dehydro-D-gluconate + Nicotinamide adenine dinucleotide - reduced → D-Gluconate + Nicotinamide adenine dinucleotide  (cytosol)

2. Gluconokinase (GNK), EC 2.7.1.12
   ATP C10H12N5O13P3 + D-Gluconate → ADP C10H12N5O10P2 + H+ + 6-Phospho-D-gluconate  (cytosol)

3. 5DGLCNR_f (5DGLCNR_f_b), EC 1.1.1, 1.1.1.69
   D-Gluconate + Nicotinamide adenine dinucleotide phosphate → H+ + Nicotinamide adenine dinucleotide phosphate - reduced + 5-Dehydro-D-gluconate  (cytosol)

4. 5DGLCNR_f (5DGLCNR_f_f), EC 1.1.1, 1.1.1.69
   H+ + Nicotinamide adenine dinucleotide phosphate - reduced + 5-Dehydro-D-gluconate → D-Gluconate + Nicotinamide adenine dinucleotide phosphate  (cytosol)

5. IDOND_f (IDOND_f_f), EC 1.1.1.264, 1.1.1.366
   H+ + Nicotinamide adenine dinucleotide - reduced + 5-Dehydro-D-gluconate → Nicotinamide adenine dinucleotide + idon-L  (cytosol)

6. IDOND_f (IDOND_f_b), EC 1.1.1.264, 1.1.1.366
   Nicotinamide adenine dinucleotide + idon-L → H+ + Nicotinamide adenine dinucleotide - reduced + 5-Dehydro-D-gluconate  (cytosol)

7. L-indonate 5-dehydrogenase (NADP) (IDOND2), EC 1.1.1.264
   H+ + Nicotinamide adenine dinucleotide phosphate - reduced + 5-Dehydro-D-gluconate → Nicotinamide adenine dinucleotide phosphate + idon-L  (cytosol)

8. 2-dehydro-D-gluconate reductase (NADPH) (2DGLCNRy), EC 1.1.1.215
   H+ + 2-Dehydro-D-gluconate + Nicotinamide adenine dinucleotide phosphate - reduced → D-Gluconate + Nicotinamide adenine dinucleotide phosphate  (cytosol)

9. 3-hydroxycinnamate hydroxylase (3HCINNMH), EC 1.14.13.127
   H+ + Nicotinamide adenine dinucleotide - reduced + 3-hydroxycinnamic acid + O2 → H2O + Nicotinamide adenine dinucleotide + 2,3-dihydroxicinnamic acid  (cytosol)

10. 2,3-dihydroxycinnamate 1,2-dioxygenase (DHCINDO), EC 1.13.11.16
   2,3-dihydroxicinnamic acid + O2 → H+ + 2-hydroxy-6-ketononatrienedioate  (cytosol)

11. 2-hydroxy-6-ketononotrienedioate hydrolase (HKNTDH), EC 3.7.1.14
   H2O + 2-hydroxy-6-ketononatrienedioate → H+ + Fumarate + 2-Oxopent-4-enoate  (cytosol)

12. 2-oxopent-4-enoate hydratase (OP4ENH), EC 4.2.1.80
   H2O + 2-Oxopent-4-enoate → 4-Hydroxy-2-oxopentanoate  (cytosol)

13. 4-hydroxy-2-oxopentanoate aldolase (HOPNTAL), EC 4.1.2, 4.1.2.n4, 4.1.3.39
   4-Hydroxy-2-oxopentanoate → Acetaldehyde + Pyruvate  (cytosol)

14. Aldehyde dehydrogenase (acetaldehyde, NAD) (ALDD2x), EC 1.2.1.3, 1.2.1.5
   H2O + Nicotinamide adenine dinucleotide + Acetaldehyde → 2 H+ + Nicotinamide adenine dinucleotide - reduced + Acetate  (cytosol)

15. Aldehyde dehydrogenase (acetaldehyde, NADP) (ALDD2y), EC 1.2.1.-, 1.2.1.4, 1.2.1.5
   H2O + Nicotinamide adenine dinucleotide phosphate + Acetaldehyde → 2 H+ + Nicotinamide adenine dinucleotide phosphate - reduced + Acetate  (cytosol)

16. DDPGALA_f (DDPGALA_f_b), EC 4.1.2.21, 4.1.2.55
   Pyruvate + Glyceraldehyde 3-phosphate → 2-Dehydro-3-deoxy-D-galactonate 6-phosphate  (cytosol)

17. DDPGALA_f (DDPGALA_f_f), EC 4.1.2.21, 4.1.2.55
   2-Dehydro-3-deoxy-D-galactonate 6-phosphate → Pyruvate + Glyceraldehyde 3-phosphate  (cytosol)

18. TGBPA_f (TGBPA_f_b), EC 4.1.2.40
   Glyceraldehyde 3-phosphate + Dihydroxyacetone phosphate → tagdp-D  (cytosol)

19. TGBPA_f (TGBPA_f_f), EC 4.1.2.40
   tagdp-D → Glyceraldehyde 3-phosphate + Dihydroxyacetone phosphate  (cytosol)

20. FCLPA_f (FCLPA_f_b), EC 4.1.2.17
   Dihydroxyacetone phosphate + lald-L → L-Fuculose 1-phosphate  (cytosol)

21. FCLPA_f (FCLPA_f_f), EC 4.1.2.17
   L-Fuculose 1-phosphate → Dihydroxyacetone phosphate + lald-L  (cytosol)

22. G3PD2_f (G3PD2_f_b), EC 1.1.1.94
   H+ + Nicotinamide adenine dinucleotide phosphate - reduced + Dihydroxyacetone phosphate → Nicotinamide adenine dinucleotide phosphate + Glycerol 3-phosphate  (cytosol)

23. G3PD2_f (G3PD2_f_f), EC 1.1.1.94
   Nicotinamide adenine dinucleotide phosphate + Glycerol 3-phosphate → H+ + Nicotinamide adenine dinucleotide phosphate - reduced + Dihydroxyacetone phosphate  (cytosol)

24. RMPA_f (RMPA_f_b), EC 4.1.2.19
   Dihydroxyacetone phosphate + lald-L → L-Rhamnulose 1-phosphate  (cytosol)

25. RMPA_f (RMPA_f_f), EC 4.1.2.19
   L-Rhamnulose 1-phosphate → Dihydroxyacetone phosphate + lald-L  (cytosol)

26. Lactaldehyde dehydrogenase (LCADi), EC 1.2.1.22
   H2O + Nicotinamide adenine dinucleotide + lald-L → 2 H+ + Nicotinamide adenine dinucleotide - reduced + lac-L  (cytosol)

27. LCARS_f (LCARS_f_f), EC 1.1.1.77
   H+ + Nicotinamide adenine dinucleotide - reduced + lald-L → (S)-Propane-1,2-diol + Nicotinamide adenine dinucleotide  (cytosol)

28. LCARS_f (LCARS_f_b), EC 1.1.1.77
   (S)-Propane-1,2-diol + Nicotinamide adenine dinucleotide → H+ + Nicotinamide adenine dinucleotide - reduced + lald-L  (cytosol)

29. Glycerol-3-phosphatase (G3PT), EC 3.1.3.2, 3.1.3.21
   H2O + Glycerol 3-phosphate → Phosphate + Glycerol  (cytosol)

30. Glycerol dehydrogenase (GLYCDx), EC 1.1.1.6
   Nicotinamide adenine dinucleotide + Glycerol → H+ + Nicotinamide adenine dinucleotide - reduced + Dihydroxyacetone  (cytosol)

31. Dihydroxyacetone phosphotransferase (DHAPT), EC 2.7.1.121
   Phosphoenolpyruvate + Dihydroxyacetone → Pyruvate + Dihydroxyacetone phosphate  (cytosol)

32. MCITL2_f (MCITL2_f_b), EC 4.1.3.30
   Pyruvate + Succinate → Methylisocitrate  (cytosol)

33. MCITL2_f (MCITL2_f_f), EC 4.1.3.30
   Methylisocitrate → Pyruvate + Succinate  (cytosol)

34. Propanoyl-CoA: succinate CoA-transferase (PPCSCT), EC 2.8.3.1
   Propanoyl-CoA + Succinate → Propionate (n-C3:0) + Succinyl-CoA  (cytosol)

35. Acetate-CoA ligase (ADP-forming) (ACCOAL), EC 6.2.1.13
   ATP C10H12N5O13P3 + Coenzyme A + Propionate (n-C3:0) → ADP C10H12N5O10P2 + Phosphate + Propanoyl-CoA  (cytosol)

36. 2-methylcitrate synthase (MCITS), EC 2.3.3.5
   H2O + Propanoyl-CoA + Oxaloacetate → H+ + Coenzyme A + 2-Methylcitrate  (cytosol)

37. 2-methylcitrate dehydratase (MCITD), EC 4.2.1.79
   2-Methylcitrate → H2O + Cis-2-Methylaconitate  (cytosol)

38. Phosphate acetyltransferase (PTA2), EC 2.3.1.222, 2.3.1.8
   Phosphate + Propanoyl-CoA → Coenzyme A + Propanoyl phosphate  (cytosol)

39. PPAKr_f (PPAKr_f_f), EC 2.7.2.15
   ADP C10H12N5O10P2 + Propanoyl phosphate → ATP C10H12N5O13P3 + Propionate (n-C3:0)  (cytosol)

40. PPAKr_f (PPAKr_f_b), EC 2.7.2.15
   ATP C10H12N5O13P3 + Propionate (n-C3:0) → ADP C10H12N5O10P2 + Propanoyl phosphate  (cytosol)

41. Methylmalonyl-CoA mutase (MMM2), EC 5.4.99.2
   Succinyl-CoA → (R)-Methylmalonyl-CoA  (cytosol)

42. MME_f (MME_f_f), EC 5.1.99.1
   (R)-Methylmalonyl-CoA → (S)-Methylmalonyl-CoA  (cytosol)

43. Methylmalonyl-CoA decarboxylase (MMCD), EC 4.1.1.41, 4.1.1.9
   H+ + (S)-Methylmalonyl-CoA → CO2 + Propanoyl-CoA  (cytosol)

44. MME_f (MME_f_b), EC 5.1.99.1
   (S)-Methylmalonyl-CoA → (R)-Methylmalonyl-CoA  (cytosol)

45. Glycerol kinase (GLYK), EC 2.7.1.30
   ATP C10H12N5O13P3 + Glycerol → ADP C10H12N5O10P2 + H+ + Glycerol 3-phosphate  (cytosol)

46. ALCD19_f (ALCD19_f_b), EC 1.1.1.21, 1.1.1.72
   Nicotinamide adenine dinucleotide + Glycerol → H+ + Nicotinamide adenine dinucleotide - reduced + D-Glyceraldehyde  (cytosol)

47. ALCD19_f (ALCD19_f_f), EC 1.1.1.21, 1.1.1.72
   H+ + Nicotinamide adenine dinucleotide - reduced + D-Glyceraldehyde → Nicotinamide adenine dinucleotide + Glycerol  (cytosol)

48. 3-(3-hydroxy-phenyl)propionate hydroxylase (3HPPPNH), EC 1.14.13.127
   H+ + Nicotinamide adenine dinucleotide - reduced + O2 + 3-(3-hydroxy-phenyl)propionate → H2O + Nicotinamide adenine dinucleotide + 3-(2,3-Dihydroxyphenyl)propanoate  (cytosol)

49. 2,3-dihydroxypheylpropionate 1,2-dioxygenase (HPPPNDO), EC 1.13.11.16
   O2 + 3-(2,3-Dihydroxyphenyl)propanoate → H+ + 2-Hydroxy-6-oxonona-2,4-diene-1,9-dioate  (cytosol)

50. 2-hydroxy-6-ketonona-2,4-dienedioic acid hydrolase (HKNDDH), EC 3.7.1.14
   H2O + 2-Hydroxy-6-oxonona-2,4-diene-1,9-dioate → H+ + Succinate + 2-Oxopent-4-enoate  (cytosol)

51. Alpha-amylase (AAMYL)
   1,4-alpha-D-glucan → Maltohexaose  (cytosol)

52. Amylomaltase (maltohexaose) (AMALT4), EC 2.4.1.25
   Maltohexaose + Maltose C12H22O11 → glc-D + Maltoheptaose  (cytosol)

53. GLCATr_f (GLCATr_f_f), EC 2.3.1.79
   Acetyl-CoA + glc-D → Coenzyme A + acglc-D  (cytosol)

54. GLCATr_f (GLCATr_f_b), EC 2.3.1.79
   Coenzyme A + acglc-D → Acetyl-CoA + glc-D  (cytosol)

55. Acetyl-CoA:acetoacetyl-CoA transferase (ACACCT), EC 2.8.3.8, 2.8.3.9
   Acetoacetate + Acetyl-CoA → Acetoacetyl-CoA + Acetate  (cytosol)

56. Acetyl-CoA:butyrate-CoA transferase (BUTCT), EC 2.8.3.8
   Acetyl-CoA + Butyrate (n-C4:0) → Acetate + Butanoyl-CoA  (cytosol)

57. Acetyl-CoA:hexanoate-CoA transferase (HXCT), EC 2.8.3.8
   Acetyl-CoA + Hexanoate (n-C6:0) → Acetate + Hexanoyl-CoA (n-C6:0CoA)  (cytosol)

58. MALTATr_f (MALTATr_f_f), EC 2.3.1.79
   Acetyl-CoA + Maltose C12H22O11 → Coenzyme A + Acetyl-maltose  (cytosol)

59. MALTATr_f (MALTATr_f_b), EC 2.3.1.79
   Coenzyme A + Acetyl-maltose → Acetyl-CoA + Maltose C12H22O11  (cytosol)

60. Amylomaltase (maltotriose) (AMALT1), EC 2.4.1.25
   Maltose C12H22O11 + Maltotriose C18H32O16 → glc-D + Maltotetraose  (cytosol)

61. XYLI2_f (XYLI2_f_f), EC 5.3.1.5
   glc-D → D-Fructose  (cytosol)

62. Hexokinase (D-fructose:ATP) (HEX7), EC 2.7.1.1, 2.7.1.4
   ATP C10H12N5O13P3 + D-Fructose → ADP C10H12N5O10P2 + H+ + D-Fructose 6-phosphate  (cytosol)

63. D-fructose 6-phosphate phosphatase (F6PP)
   H2O + D-Fructose 6-phosphate → Phosphate + D-Fructose  (cytosol)

64. XYLI2_f (XYLI2_f_b), EC 5.3.1.5
   D-Fructose → glc-D  (cytosol)

65. ALLULPE_f (ALLULPE_f_b), EC 5.1.3, 5.1.3.-
   D-Fructose 6-phosphate → Allulose 6-phosphate  (cytosol)

66. ALLULPE_f (ALLULPE_f_f), EC 5.1.3, 5.1.3.-
   Allulose 6-phosphate → D-Fructose 6-phosphate  (cytosol)

67. M1PD_f (M1PD_f_b), EC 1.1.1.17
   H+ + Nicotinamide adenine dinucleotide - reduced + D-Fructose 6-phosphate → Nicotinamide adenine dinucleotide + D-Mannitol 1-phosphate  (cytosol)

68. M1PD_f (M1PD_f_f), EC 1.1.1.17
   Nicotinamide adenine dinucleotide + D-Mannitol 1-phosphate → H+ + Nicotinamide adenine dinucleotide - reduced + D-Fructose 6-phosphate  (cytosol)

69. MAN6PI_f (MAN6PI_f_b), EC 5.3.1.8
   D-Fructose 6-phosphate → D-Mannose 6-phosphate  (cytosol)

70. MAN6PI_f (MAN6PI_f_f), EC 5.3.1.8
   D-Mannose 6-phosphate → D-Fructose 6-phosphate  (cytosol)

71. SBTPD_f (SBTPD_f_b), EC 1.1.1.140
   H+ + Nicotinamide adenine dinucleotide - reduced + D-Fructose 6-phosphate → Nicotinamide adenine dinucleotide + D-Sorbitol 6-phosphate  (cytosol)

72. SBTPD_f (SBTPD_f_f), EC 1.1.1.140
   Nicotinamide adenine dinucleotide + D-Sorbitol 6-phosphate → H+ + Nicotinamide adenine dinucleotide - reduced + D-Fructose 6-phosphate  (cytosol)

73. Mannose 6-phosphate phosphatase (MN6PP)
   H2O + D-Mannose 6-phosphate → Phosphate + D-Mannose  (cytosol)

74. Hexokinase (D-mannose:ATP) (HEX4), EC 2.7.1.1, 2.7.1.7
   ATP C10H12N5O13P3 + D-Mannose → ADP C10H12N5O10P2 + H+ + D-Mannose 6-phosphate  (cytosol)

75. PMANM_f (PMANM_f_b), EC 5.4.2.8
   D-Mannose 6-phosphate → D-Mannose 1-phosphate  (cytosol)

76. PMANM_f (PMANM_f_f), EC 5.4.2.8
   D-Mannose 1-phosphate → D-Mannose 6-phosphate  (cytosol)

77. ALLPI_f (ALLPI_f_b), EC 5.3.1.6
   Allulose 6-phosphate → D-Allose 6-phosphate  (cytosol)

78. ALLPI_f (ALLPI_f_f), EC 5.3.1.6
   D-Allose 6-phosphate → Allulose 6-phosphate  (cytosol)

79. Amylomaltase (maltotetraose) (AMALT2), EC 2.4.1.25
   Maltose C12H22O11 + Maltotetraose → glc-D + Maltopentaose  (cytosol)

80. Amylomaltase (maltopentaose) (AMALT3), EC 2.4.1.25
   Maltose C12H22O11 + Maltopentaose → Maltohexaose + glc-D  (cytosol)

81. Maltodextrin glucosidase (maltohexaose) (MLTG4), EC 3.2.1.20
   H2O + Maltohexaose → glc-D + Maltopentaose  (cytosol)

82. Maltodextrin glucosidase (maltopentaose) (MLTG3), EC 3.2.1.20, 3.2.1.74
   H2O + Maltopentaose → glc-D + Maltotetraose  (cytosol)

83. Maltodextrin glucosidase (maltotetraose) (MLTG2)
   H2O + Maltotetraose → glc-D + Maltotriose C18H32O16  (cytosol)

84. Maltodextrin glucosidase (maltotriose) (MLTG1), EC 3.2.1.20
   H2O + Maltotriose C18H32O16 → glc-D + Maltose C12H22O11  (cytosol)

85. MLTP1_f (MLTP1_f_b), EC 2.4.1.1
   Maltotetraose + D-Glucose 1-phosphate → Phosphate + Maltopentaose  (cytosol)

86. MLTP1_f (MLTP1_f_f), EC 2.4.1.1
   Phosphate + Maltopentaose → Maltotetraose + D-Glucose 1-phosphate  (cytosol)

87. PGMT_f (PGMT_f_f), EC 5.4.2.2, 5.4.2.5, 5.4.2.8
   D-Glucose 1-phosphate → D-Glucose 6-phosphate  (cytosol)

88. Alpha,alpha-trehalose-phosphate synthase (UDP-forming) (TRE6PS), EC 2.4.1.15
   D-Glucose 6-phosphate + UDPglucose → H+ + UDP C9H11N2O12P2 + Alpha,alpha'-Trehalose 6-phosphate  (cytosol)

89. Trehalose-6-phosphate hydrolase (TRE6PH), EC 3.2.1.122, 3.2.1.93
   H2O + Alpha,alpha'-Trehalose 6-phosphate → D-Glucose 6-phosphate + glc-D  (cytosol)

90. FRULYSDG_f (FRULYSDG_f_b)
   D-Glucose 6-phosphate + lys-L → H2O + Fructoselysine Phosphate  (cytosol)

91. FRULYSDG_f (FRULYSDG_f_f)
   H2O + Fructoselysine Phosphate → D-Glucose 6-phosphate + lys-L  (cytosol)

92. PGMT_f (PGMT_f_b), EC 5.4.2.2, 5.4.2.5, 5.4.2.8
   D-Glucose 6-phosphate → D-Glucose 1-phosphate  (cytosol)

93. MLTP2_f (MLTP2_f_b), EC 2.4.1.1
   Maltopentaose + D-Glucose 1-phosphate → Phosphate + Maltohexaose  (cytosol)

94. MLTP2_f (MLTP2_f_f), EC 2.4.1.1
   Phosphate + Maltohexaose → Maltopentaose + D-Glucose 1-phosphate  (cytosol)

95. MLTP3_f (MLTP3_f_b), EC 2.4.1.1
   Maltohexaose + D-Glucose 1-phosphate → Phosphate + Maltoheptaose  (cytosol)

96. Maltodextrin glucosidase (maltoheptaose) (MLTG5), EC 3.2.1.20
   H2O + Maltoheptaose → Maltohexaose + glc-D  (cytosol)

97. MLTP3_f (MLTP3_f_f), EC 2.4.1.1
   Phosphate + Maltoheptaose → Maltohexaose + D-Glucose 1-phosphate  (cytosol)

98. UGLT_f (UGLT_f_b), EC 2.7.7.12
   D-Glucose 1-phosphate + UDPgalactose → Alpha-D-Galactose 1-phosphate + UDPglucose  (cytosol)

99. UGLT_f (UGLT_f_f), EC 2.7.7.12
   Alpha-D-Galactose 1-phosphate + UDPglucose → D-Glucose 1-phosphate + UDPgalactose  (cytosol)

100. UDPG4E_f (UDPG4E_f_b), EC 5.1.3.2
   UDPgalactose → UDPglucose  (cytosol)

101. UDPG4E_f (UDPG4E_f_f), EC 5.1.3.2
   UDPglucose → UDPgalactose  (cytosol)

102. GALKr_f (GALKr_f_b), EC 2.7.1.6
   ADP C10H12N5O10P2 + H+ + Alpha-D-Galactose 1-phosphate → ATP C10H12N5O13P3 + D-Galactose  (cytosol)

103. GALKr_f (GALKr_f_f), EC 2.7.1.6
   ATP C10H12N5O13P3 + D-Galactose → ADP C10H12N5O10P2 + H+ + Alpha-D-Galactose 1-phosphate  (cytosol)

104. Trehalose-phosphatase (TRE6PP), EC 3.1.3.12
   H2O + Alpha,alpha'-Trehalose 6-phosphate → Phosphate + Trehalose  (cytosol)

105. Alpha,alpha-trehalase (TREH), EC 3.2.1.28
   H2O + Trehalose → 2 glc-D  (cytosol)

106. Alpha-amylase (periplasm) (AAMYLpp)
   1,4-alpha-D-glucan → Maltohexaose  (periplasm)

107. Arbutin 6-phosphate glucohydrolase (AB6PGH), EC 3.2.1.86
   H2O + Arbutin 6-phosphate → D-Glucose 6-phosphate + Hydroquinone  (cytosol)

108. N-acetylmuramate 6-phosphate hydrolase (ACM6PH), EC 4.2.1.126
   H2O + N-acetylmuramate 6-phosphate → N-Acetyl-D-glucosamine 6-phosphate + lac-D  (cytosol)

109. N-acetylglucosamine-6-phosphate deacetylase (AGDC), EC 3.5.1.25
   H2O + N-Acetyl-D-glucosamine 6-phosphate → Acetate + D-Glucosamine 6-phosphate  (cytosol)

110. Glucosamine-6-phosphate deaminase (G6PDA), EC 3.5.99.6
   H2O + D-Glucosamine 6-phosphate → Ammonium + D-Fructose 6-phosphate  (cytosol)

111. AMANAPEr_f (AMANAPEr_f_b), EC 5.1.3.9
   N-Acetyl-D-glucosamine 6-phosphate → N-Acetyl-D-mannosamine 6-phosphate  (cytosol)

112. AMANAPEr_f (AMANAPEr_f_f), EC 5.1.3.9
   N-Acetyl-D-mannosamine 6-phosphate → N-Acetyl-D-glucosamine 6-phosphate  (cytosol)

113. N-Acetylneuraminate lyase (ACNML), EC 4.1.3.3
   N-Acetylneuraminate → Pyruvate + N-Acetyl-D-mannosamine  (cytosol)

114. N-acetyl-D-mannosamine kinase (AMANK), EC 2.7.1.60
   ATP C10H12N5O13P3 + N-Acetyl-D-mannosamine → ADP C10H12N5O10P2 + H+ + N-Acetyl-D-mannosamine 6-phosphate  (cytosol)

115. Adenosine hydrolase (ADNUC), EC 3.2.2.1, 3.2.2.7, 3.2.2.8
   H2O + Adenosine → Adenine + rib-D  (cytosol)

116. Ribokinase (RBK), EC 2.7.1.15
   ATP C10H12N5O13P3 + rib-D → ADP C10H12N5O10P2 + H+ + Alpha-D-Ribose 5-phosphate  (cytosol)

117. Ribose 5-phosphate phosphatase (R5PP)
   H2O + Alpha-D-Ribose 5-phosphate → Phosphate + rib-D  (cytosol)

118. PPM_f (PPM_f_b), EC 5.4.2, 5.4.2.2, 5.4.2.7
   Alpha-D-Ribose 5-phosphate → Alpha-D-Ribose 1-phosphate  (cytosol)

119. PPM_f (PPM_f_f), EC 5.4.2, 5.4.2.2, 5.4.2.7
   Alpha-D-Ribose 1-phosphate → Alpha-D-Ribose 5-phosphate  (cytosol)

120. Ribose 1-phosphokinase (R1PK)
   ATP C10H12N5O13P3 + Alpha-D-Ribose 1-phosphate → ADP C10H12N5O10P2 + H+ + D-Ribose 1,5-bisphosphate  (cytosol)

121. Ribose-1,5-bisphosphokinase (R15BPK), EC 2.7.4.23
   ATP C10H12N5O13P3 + D-Ribose 1,5-bisphosphate → ADP C10H12N5O10P2 + 5-Phospho-alpha-D-ribose 1-diphosphate  (cytosol)

122. Aldehyde dehydrogenase (propanal, NADP) (ALDD3y)
   H2O + Nicotinamide adenine dinucleotide phosphate + Propanal → 2 H+ + Nicotinamide adenine dinucleotide phosphate - reduced + Propionate (n-C3:0)  (cytosol)

123. Aldehyde dehydrogenase (butanal, NAD) (ALDD4)
   H2O + Nicotinamide adenine dinucleotide + Butanal C4H8O → 2 H+ + Nicotinamide adenine dinucleotide - reduced + Butyrate (n-C4:0)  (cytosol)

124. Allose kinase (ALLK), EC 2.7.1.55
   ATP C10H12N5O13P3 + all-D → ADP C10H12N5O10P2 + H+ + D-Allose 6-phosphate  (cytosol)

125. Allantoate amidohydrolase (ALLTAMH), EC 3.5.3.9
   2 H2O + 2 H+ + Allantoate → CO2 + 2 Ammonium + (-)-Ureidoglycolate  (cytosol)

126. Ureidoglycolate dehydrogenase (URDGLYCD), EC 1.1.1.154, 1.1.1.350
   Nicotinamide adenine dinucleotide + (-)-Ureidoglycolate → H+ + Nicotinamide adenine dinucleotide - reduced + Oxalureate  (cytosol)

127. L-ascorbate 6-phosphate lactonase (ASCBPL), EC 3.1.1, 3.1.1.-
   H2O + L-ascorbate-6-phosphate → H+ + 3-keto-L-gulonate-6-phosphate  (cytosol)

128. 3-keto-L-gulonate 6-phosphate decarboxylase (KG6PDC), EC 4.1.1.85
   H+ + 3-keto-L-gulonate-6-phosphate → CO2 + xu5p-L  (cytosol)

129. L-xylulose 5-phosphate 3-epimerase (X5PL3E), EC 5.-.-.-, 5.1.3.22
   xu5p-L → ru5p-L  (cytosol)

130. RBP4E_f (RBP4E_f_f), EC 5.1.3.4
   ru5p-L → xu5p-D  (cytosol)

131. RBP4E_f (RBP4E_f_b), EC 5.1.3.4
   xu5p-D → ru5p-L  (cytosol)

132. Cinnamate dioxygenase (CINNDO), EC 1.14.12.19
   H+ + Nicotinamide adenine dinucleotide - reduced + O2 + Trans-Cinnamate → Nicotinamide adenine dinucleotide + Cis-3-(3-carboxyethenyl)-3,5-cyclohexadiene-1,2-diol  (cytosol)

133. 2,3-dihydroxycinnamate dehydrogenase (DHCIND), EC 1.3.1.87
   Nicotinamide adenine dinucleotide + Cis-3-(3-carboxyethenyl)-3,5-cyclohexadiene-1,2-diol → H+ + Nicotinamide adenine dinucleotide - reduced + 2,3-dihydroxicinnamic acid  (cytosol)

134. Cytidine hydrolase (CYTDH), EC 3.2.2.3, 3.2.2.8
   H2O + Cytidine → rib-D + Cytosine  (cytosol)

135. 2,3-diaminopropionate amonnia lyase (DAPAL), EC 4.3.1.15
   H2O + 2,3-diaminopropionate → 2 Ammonium + Pyruvate  (cytosol)

136. 2,5-diketo-D-gluconate reductase (DKGLCNR1)
   H+ + Nicotinamide adenine dinucleotide phosphate - reduced + 2,5-diketo-D-gluconate → Nicotinamide adenine dinucleotide phosphate + 2-Dehydro-L-gulonate  (cytosol)

137. 2-dehydro-L-gulonate reductase (NADH) (2DGULRx)
   H+ + Nicotinamide adenine dinucleotide - reduced + 2-Dehydro-L-gulonate → Nicotinamide adenine dinucleotide + idon-L  (cytosol)

138. 2-dehydro-L-gulonate reductase (NADPH) (2DGULRy)
   H+ + Nicotinamide adenine dinucleotide phosphate - reduced + 2-Dehydro-L-gulonate → Nicotinamide adenine dinucleotide phosphate + idon-L  (cytosol)

139. 2,5-diketo-D-gluconate reductase (NADH) (DKGLCNR2x)
   H+ + Nicotinamide adenine dinucleotide - reduced + 2,5-diketo-D-gluconate → Nicotinamide adenine dinucleotide + 5-Dehydro-D-gluconate  (cytosol)

140. 2,5-diketo-D-gluconate reductase (NADPH) (DKGLCNR2y), EC 1.1.1, 1.1.1.215
   H+ + Nicotinamide adenine dinucleotide phosphate - reduced + 2,5-diketo-D-gluconate → Nicotinamide adenine dinucleotide phosphate + 5-Dehydro-D-gluconate  (cytosol)

141. 2,3 dioxo-L-gulonate reductase (DOGULNR), EC 1.1.1.130
   H+ + Nicotinamide adenine dinucleotide - reduced + 2,3-Dioxo-L-gulonate → Nicotinamide adenine dinucleotide + 3-Dehydro-L-gulonate  (cytosol)

142. 3-keto-L-gulonate kinase (3KGK), EC 2.7.1.53
   ATP C10H12N5O13P3 + 3-Dehydro-L-gulonate → ADP C10H12N5O10P2 + H+ + 3-keto-L-gulonate-6-phosphate  (cytosol)

143. Beta-fructofuranosidase (FFSD), EC 3.2.1.26
   H2O + Sucrose 6-phosphate → D-Glucose 6-phosphate + D-Fructose  (cytosol)

144. Fructose-1-phosphate kinase (FRUK), EC 2.7.1.56
   ATP C10H12N5O13P3 + D-Fructose 1-phosphate → ADP C10H12N5O10P2 + H+ + D-Fructose 1,6-bisphosphate  (cytosol)

145. Glycerol 2-phosphate phosphatase (periplasmic) (G2PPpp), EC 3.1.3.19
   H2O + Glycerol 2-phosphate → Phosphate + Glycerol  (periplasm)

146. Galactarate dehydratase (GALCTD), EC 4.2.1.42
   galct-D → H2O + 5-Dehydro-4-deoxy-D-glucarate  (cytosol)

147. 5-dehydro-4-deoxyglucarate aldolase (GLCRAL), EC 4.1.2.20
   5-Dehydro-4-deoxy-D-glucarate → Pyruvate + 2-Hydroxy-3-oxopropanoate  (cytosol)

148. TRSARr_f (TRSARr_f_f), EC 1.1.1, 1.1.1.60
   H+ + Nicotinamide adenine dinucleotide - reduced + 2-Hydroxy-3-oxopropanoate → Nicotinamide adenine dinucleotide + (R)-Glycerate  (cytosol)

149. TRSARr_f (TRSARr_f_b), EC 1.1.1, 1.1.1.60
   Nicotinamide adenine dinucleotide + (R)-Glycerate → H+ + Nicotinamide adenine dinucleotide - reduced + 2-Hydroxy-3-oxopropanoate  (cytosol)

150. HPYRI_f (HPYRI_f_b), EC 5.3.1.22
   2-Hydroxy-3-oxopropanoate → Hydroxypyruvate  (cytosol)

151. HPYRI_f (HPYRI_f_f), EC 5.3.1.22
   Hydroxypyruvate → 2-Hydroxy-3-oxopropanoate  (cytosol)

152. Hydroxypyruvate reductase (NADH) (HPYRRx), EC 1.1.1.26, 1.1.1.29, 1.1.1.81
   H+ + Nicotinamide adenine dinucleotide - reduced + Hydroxypyruvate → Nicotinamide adenine dinucleotide + (R)-Glycerate  (cytosol)

153. Hydroxypyruvate reductase (NADPH) (HPYRRy), EC 1.1.1, 1.1.1.79, 1.1.1.81
   H+ + Nicotinamide adenine dinucleotide phosphate - reduced + Hydroxypyruvate → Nicotinamide adenine dinucleotide phosphate + (R)-Glycerate  (cytosol)

154. L-galactonate oxidoreductase (GALCTLO), EC 1.1.1.
   Nicotinamide adenine dinucleotide + galctn-L → H+ + Nicotinamide adenine dinucleotide - reduced + D-Tagaturonate  (cytosol)

155. GUI2_f (GUI2_f_b), EC 5.3.1.12
   D-Tagaturonate → D-Galacturonate  (cytosol)

156. GUI2_f (GUI2_f_f), EC 5.3.1.12
   D-Galacturonate → D-Tagaturonate  (cytosol)

157. TAGURr_f (TAGURr_f_b), EC 1.1.1.58
   H+ + Nicotinamide adenine dinucleotide - reduced + D-Tagaturonate → Nicotinamide adenine dinucleotide + D-Altronate  (cytosol)

158. Altronate hydrolase (ALTRH), EC 4.2.1.7
   D-Altronate → H2O + 2-Dehydro-3-deoxy-D-gluconate  (cytosol)

159. 2-dehydro-3-deoxygluconokinase (DDGLK), EC 2.7.1.178, 2.7.1.45
   ATP C10H12N5O13P3 + 2-Dehydro-3-deoxy-D-gluconate → ADP C10H12N5O10P2 + H+ + 2-Dehydro-3-deoxy-D-gluconate 6-phosphate  (cytosol)

160. TAGURr_f (TAGURr_f_f), EC 1.1.1.58
   Nicotinamide adenine dinucleotide + D-Altronate → H+ + Nicotinamide adenine dinucleotide - reduced + D-Tagaturonate  (cytosol)

161. Galactonate dehydratase (GALCTND), EC 4.2.1.140, 4.2.1.6
   galctn-D → H2O + 2-Dehydro-3-deoxy-D-galactonate  (cytosol)

162. 2-dehydro-3-deoxygalactonokinase (DDGALK), EC 2.7.1.178, 2.7.1.58
   ATP C10H12N5O13P3 + 2-Dehydro-3-deoxy-D-galactonate → ADP C10H12N5O10P2 + H+ + 2-Dehydro-3-deoxy-D-galactonate 6-phosphate  (cytosol)

163. Aldose-1-epimerase (GALM2pp), EC 5.1.3.3
   gal-bD → D-Galactose  (periplasm)

164. A-galactosidase (melibiose) (GALS3), EC 3.2.1.22
   H2O + Melibiose C12H22O11 → glc-D + D-Galactose  (cytosol)

165. Glucarate dehydratase (GLCRD), EC 4.2.1.40
   D-Glucarate → H2O + 5-Dehydro-4-deoxy-D-glucarate  (cytosol)

166. B-galactosidase (LACZ), EC 3.2.1.108, 3.2.1.23
   H2O + Lactose C12H22O11 → glc-D + D-Galactose  (cytosol)

167. B-galactosidase (LACZpp), EC 3.2.1.108, 3.2.1.23
   H2O + Lactose C12H22O11 → glc-D + D-Galactose  (periplasm)

168. Lyxose isomerase (LYXI), EC 5.3.1.-
   lyx-L → xylu-L  (cytosol)

169. L-xylulokinase (XYLK2), EC 2.7.1.53
   ATP C10H12N5O13P3 + xylu-L → ADP C10H12N5O10P2 + H+ + xu5p-L  (cytosol)

170. Malate decarboxylating oxidoreductase (decarboxylating) (MALDDH), EC 1.1.1.83
   Nicotinamide adenine dinucleotide + mal-D → Nicotinamide adenine dinucleotide - reduced + CO2 + Pyruvate  (cytosol)

171. 2-O-alpha-mannosyl-6-phosphate-D-glycerate hydrolase (MANPGH), EC 3.2.1.170
   H2O + 2(alpha-D-Mannosyl-6-phosphate)-D-glycerate → (R)-Glycerate + D-Mannose 6-phosphate  (cytosol)

172. 2-Oxobutanoate formate lyase (OBTFL), EC 2.3.1, 2.3.1.54
   Coenzyme A + 2-Oxobutanoate → Propanoyl-CoA + Formate  (cytosol)

173. Phenylacetate-CoA ligase (PACCOAL), EC 6.2.1.30
   ATP C10H12N5O13P3 + Coenzyme A + Phenylacetic acid → AMP C10H12N5O7P + Diphosphate + Phenylacetyl-CoA  (cytosol)

174. Phosphoglycolate phosphatase (PGLYCP), EC 3.1.3.18
   H2O + 2-Phosphoglycolate → Phosphate + Glycolate C2H3O3  (cytosol)

175. Glycolate oxidase (GLYCTO2)
   Ubiquinone-8 + Glycolate C2H3O3 → Ubiquinol-8 + Glyoxylate  (cytosol)

176. Glycolate oxidase (GLYCTO3)
   Menaquinone 8 + Glycolate C2H3O3 → Menaquinol 8 + Glyoxylate  (cytosol)

177. Glycolate oxidase (GLYCTO4)
   2-Demethylmenaquinone 8 + Glycolate C2H3O3 → 2-Demethylmenaquinol 8 + Glyoxylate  (cytosol)

178. Phytase (periplasm) (PHYTSpp)
   6 H2O + Myo-Inositol hexakisphosphate → 6 Phosphate + Myo-Inositol  (periplasm)

179. Phenylpropanoate Dioxygenase (PPPNDO), EC 1.14.12.19
   H+ + Nicotinamide adenine dinucleotide - reduced + O2 + Phenylpropanoate → Nicotinamide adenine dinucleotide + Cis-3-(3-carboxyethyl)-3,5-cyclohexadiene-1,2-diol  (cytosol)

180. 2,3-dihydroxyphenylpropionate dehydrogenase (DHPPD), EC 1.3.1.87
   Nicotinamide adenine dinucleotide + Cis-3-(3-carboxyethyl)-3,5-cyclohexadiene-1,2-diol → H+ + Nicotinamide adenine dinucleotide - reduced + 3-(2,3-Dihydroxyphenyl)propanoate  (cytosol)

181. Ribose 5-phosphate phosphatase (R5PPpp)
   H2O + Alpha-D-Ribose 5-phosphate → Phosphate + rib-D  (periplasm)

182. L(+)-tartrate dehydratase (TARTD), EC 4.2.1.32
   tartr-L → H2O + Oxaloacetate  (cytosol)

183. Taurine dioxygenase (TAUDO), EC 1.14.11.17
   O2 + 2-Oxoglutarate + Taurine C2H7NO3S → H+ + CO2 + Succinate + Sulfite + Aminoacetaldehyde  (cytosol)

184. Alpha,alpha-trehalase (periplasm) (TREHpp), EC 3.2.1.28
   H2O + Trehalose → 2 glc-D  (periplasm)

185. UDP-N-acetyl-D-galactosamine pyrophosphohydrolase (periplasm) (UACGALPpp), EC 3.6.1.45
   H2O + UDP-N-acetyl-D-galactosamine → 2 H+ + N-Acetyl-D-galactosamine 1-phosphate + UMP C9H11N2O9P  (periplasm)

186. N-acetyl-D-galactosamine 1-phosphatase (periplasm) (ACGAL1PPpp), EC 3.1.3.10
   H2O + N-Acetyl-D-galactosamine 1-phosphate → Phosphate + N-Acetyl-D-galactosamine  (periplasm)

187. UDP-N-acetyl-D-glucosamine pyrophosphohydrolase (periplasm) (UACGAMPpp), EC 3.6.1.45
   H2O + UDP-N-acetyl-D-glucosamine → 2 H+ + N-Acetyl-D-glucosamine 1-phosphate + UMP C9H11N2O9P  (periplasm)

188. N-acetyl-D-glucosamine 1-phosphatase (periplasm) (ACGAM1PPpp), EC 3.1.3.10
   H2O + N-Acetyl-D-glucosamine 1-phosphate → Phosphate + N-Acetyl-D-glucosamine  (periplasm)

189. UDPgalactose pyrophosphohydrolase (UDPGALPpp), EC 3.6.1.45
   H2O + UDPgalactose → 2 H+ + Alpha-D-Galactose 1-phosphate + UMP C9H11N2O9P  (periplasm)

190. D-galactose 1-phosphatase (GAL1PPpp), EC 3.1.3.94
   H2O + Alpha-D-Galactose 1-phosphate → Phosphate + D-Galactose  (periplasm)

191. UDPglucose pyrophosphohydrolase (UDPGPpp), EC 3.6.1.45, 3.6.1.8, 3.6.1.9
   H2O + UDPglucose → 2 H+ + D-Glucose 1-phosphate + UMP C9H11N2O9P  (periplasm)

192. UDP-D-glucuronate pyrophosphohydrolase (periplasm) (UGLCURPpp)
   H2O + UDP-D-glucuronate → 2 H+ + D-Glucuronate 1-phosphate + UMP C9H11N2O9P  (periplasm)

193. Glucuronate 1-phosphate phosphatase (periplasm) (GUR1PPpp)
   H2O + D-Glucuronate 1-phosphate → Phosphate + D-Glucuronate  (periplasm)

194. Uridine hydrolase (URIH), EC 3.2.2.3
   H2O + Uridine → rib-D + Uracil  (cytosol)

195. A5PISO_f (A5PISO_f_f), EC 5.3.1.13
   ru5p-D → D-Arabinose 5-phosphate  (cytosol)

196. A5PISO_f (A5PISO_f_b), EC 5.3.1.13
   D-Arabinose 5-phosphate → ru5p-D  (cytosol)

197. ARAI_f (ARAI_f_f), EC 5.3.1.4, 5.3.1.5
   arab-L → rbl-L  (cytosol)

198. L-ribulokinase (L-ribulose) (RBK_L1), EC 2.7.1.16
   ATP C10H12N5O13P3 + rbl-L → ADP C10H12N5O10P2 + H+ + ru5p-L  (cytosol)

199. ARAI_f (ARAI_f_b), EC 5.3.1.4, 5.3.1.5
   rbl-L → arab-L  (cytosol)

200. Deoxyribose-phosphate aldolase (DRPA), EC 4.1.2.4
   2-Deoxy-D-ribose 5-phosphate → Acetaldehyde + Glyceraldehyde 3-phosphate  (cytosol)

201. FCI_f (FCI_f_f), EC 5.3.1.3
   fuc-L → fcl-L  (cytosol)

202. L-fuculokinase (FCLK), EC 2.7.1.51
   ATP C10H12N5O13P3 + fcl-L → ADP C10H12N5O10P2 + H+ + L-Fuculose 1-phosphate  (cytosol)

203. FCI_f (FCI_f_b), EC 5.3.1.3
   fcl-L → fuc-L  (cytosol)

204. FRULYSE_f (FRULYSE_f_f)
   Psicoselysine → Fructoselysine  (cytosol)

205. Fructoselysine Kinase (FRULYSK)
   ATP C10H12N5O13P3 + Fructoselysine → ADP C10H12N5O10P2 + H+ + Fructoselysine Phosphate  (cytosol)

206. FRULYSE_f (FRULYSE_f_b)
   Fructoselysine → Psicoselysine  (cytosol)

207. GGGABADr_f (GGGABADr_f_f), EC 1.2.1.-
   H2O + Nicotinamide adenine dinucleotide phosphate + Gamma-glutamyl-gamma-butyraldehyde → 2 H+ + Nicotinamide adenine dinucleotide phosphate - reduced + Gamma-glutamyl-gamma aminobutyric acid  (cytosol)

208. Gamma-glutamyl-gamma-aminobutyric acid hydrolase (GGGABAH), EC 3.5.1.94
   H2O + Gamma-glutamyl-gamma aminobutyric acid → 4-Aminobutanoate + glu-L  (cytosol)

209. Gamma glutamyl putrescine synthase (GGPTRCS), EC 6.3.1.11
   ATP C10H12N5O13P3 + glu-L + Putrescine → ADP C10H12N5O10P2 + H+ + Phosphate + Gamma-glutamyl-putrescine  (cytosol)

210. Gamma glutamyl putrescine oxidase (GGPTRCO)
   H2O + O2 + Gamma-glutamyl-putrescine → Hydrogen peroxide + Ammonium + Gamma-glutamyl-gamma-butyraldehyde  (cytosol)

211. GGGABADr_f (GGGABADr_f_b), EC 1.2.1.-
   2 H+ + Nicotinamide adenine dinucleotide phosphate - reduced + Gamma-glutamyl-gamma aminobutyric acid → H2O + Nicotinamide adenine dinucleotide phosphate + Gamma-glutamyl-gamma-butyraldehyde  (cytosol)

212. GLTPD_f (GLTPD_f_f), EC 1.1.1.251, 1.1.1.
   Nicotinamide adenine dinucleotide + Galactitol 1-phosphate → H+ + Nicotinamide adenine dinucleotide - reduced + tag6p-D  (cytosol)

213. Phosphofructokinase (PFK_2), EC 2.7.1.11, 2.7.1.144, 2.7.1.56
   ATP C10H12N5O13P3 + tag6p-D → ADP C10H12N5O10P2 + H+ + tagdp-D  (cytosol)

214. GLTPD_f (GLTPD_f_b), EC 1.1.1.251, 1.1.1.
   H+ + Nicotinamide adenine dinucleotide - reduced + tag6p-D → Nicotinamide adenine dinucleotide + Galactitol 1-phosphate  (cytosol)

215. GUI1_f (GUI1_f_f), EC 5.3.1.12
   D-Glucuronate → D-Fructuronate  (cytosol)

216. GUI1_f (GUI1_f_b), EC 5.3.1.12
   D-Fructuronate → D-Glucuronate  (cytosol)

217. MANAO_f (MANAO_f_b), EC 1.1.1.57
   H+ + Nicotinamide adenine dinucleotide - reduced + D-Fructuronate → Nicotinamide adenine dinucleotide + D-Mannonate  (cytosol)

218. MANAO_f (MANAO_f_f), EC 1.1.1.57
   Nicotinamide adenine dinucleotide + D-Mannonate → H+ + Nicotinamide adenine dinucleotide - reduced + D-Fructuronate  (cytosol)

219. D-mannonate hydrolyase (MNNH), EC 4.2.1.8
   D-Mannonate → H2O + 2-Dehydro-3-deoxy-D-gluconate  (cytosol)

220. PPM2_f (PPM2_f_f), EC 5.4.2.7
   2-Deoxy-D-ribose 1-phosphate → 2-Deoxy-D-ribose 5-phosphate  (cytosol)

221. PPM2_f (PPM2_f_b), EC 5.4.2.7
   2-Deoxy-D-ribose 5-phosphate → 2-Deoxy-D-ribose 1-phosphate  (cytosol)

222. RMI_f (RMI_f_f), EC 5.3.1.14
   L-Rhamnose → L-Rhamnulose  (cytosol)

223. Rhamnulokinase (RMK), EC 2.7.1.5
   ATP C10H12N5O13P3 + L-Rhamnulose → ADP C10H12N5O10P2 + H+ + L-Rhamnulose 1-phosphate  (cytosol)

224. RMI_f (RMI_f_b), EC 5.3.1.14
   L-Rhamnulose → L-Rhamnose  (cytosol)

225. XYLI1_f (XYLI1_f_f), EC 5.3.1.5
   xyl-D → xylu-D  (cytosol)

226. Xylulokinase (XYLK), EC 2.7.1.17
   ATP C10H12N5O13P3 + xylu-D → ADP C10H12N5O10P2 + H+ + xu5p-D  (cytosol)

227. XYLI1_f (XYLI1_f_b), EC 5.3.1.5
   xylu-D → xyl-D  (cytosol)